Alcanivorax-pacificus (paromita98/RECONSTRUCTION-OF-GENOME-SCALE-METABOLIC-MODEL): palmitoyl ethanolamide biosynthesis
Organism: Isoalcanivorax pacificus
57 reactions and 2 genes.

- H2O + Sphinganine 1-phosphate -> Phosphate + Sphinganine in the cytosol. 3-sn-phosphatidate phosphohydrolase (EC 3.1.3.4), no gene assigned. KEGG R06520; MetaNetX MNXR104280.
- H2O + Sphingosine 1-phosphate -> Phosphate + H+ + Sphingoid in the cytosol. 3-sn-phosphatidate phosphohydrolase (EC 3.1.3.4), no gene assigned. KEGG R06521; MetaNetX MNXR110318.
- H2O + Ceramide phosphate -> Phosphate + H+ + Ceramide in the cytosol. 3-sn-phosphatidate phosphohydrolase (EC 3.1.3.4), no gene assigned. KEGG R06522; MetaNetX MNXR110319.
- H2O + 2-Acyl-1-alkyl-sn-glycero-3-phosphate -> Phosphate + H+ + 1-Alkyl-2-acylglycerol in the cytosol. 1-Alkyl-2-acyl-sn-glycero-3-phosphate phosphohydrolase (EC 3.1.3.4), no gene assigned. KEGG R04162; MetaNetX MNXR108700.
- CDPcholine + 1-Alkyl-2-acylglycerol <-> H+ + CMP + 1-Radyl-2-acyl-sn-glycero-3-phosphocholine in the cytosol. rxn07266 (EC 2.7.8.2, 2.7.8.16), no gene assigned. MetaNetX MNXR95531.
- CDPcholine + 1-Alkyl-2-acetyl-sn-glycerol <-> H+ + CMP + 2-Acetyl-1-alkyl-sn-glycero-3-phosphocholine in the cytosol. CDP-choline:1-alkyl-2-acetylglycerol cholinephosphotransferase (EC 2.7.8.2, 2.7.8.16), no gene assigned. KEGG R04321; MetaNetX MNXR108810.
- H2O + (2R)-2,3-bis(hexadecanoyloxy)propyl phosphate -> Phosphate + (2S)-3-hydroxypropane-1,2-diyl dihexadecanoate in the cytosol. phosphatidate phosphatase (EC 3.1.3.4), no gene assigned.
- 1,2-Diacyl-sn-glycerol + CDPcholine -> H+ + CMP + Lecithin in the cytosol. CDP-choline:1,2-diacyl-sn-glycerol cholinephosphotransferase (EC 2.7.8.2, 2.7.8.16), no gene assigned. KEGG R01321; MetaNetX MNXR106923.
- H2O + 1,2-diacyl-sn-glycerol 3-phosphate -> Phosphate + H+ + 1,2-Diacyl-sn-glycerol in the cytosol. 1,2-Diacyl-sn-glycerol 3-phosphate phosphohydrolase (EC 3.1.3.4), no gene assigned. KEGG R02239; MetaNetX MNXR107398.
- 1,2-Diacyl-sn-glycerol + CMP-2-trimethylaminoethylphosphonate <-> H+ + CMP + Diacylglyceryl-2-trimethylaminoethylphosphonate in the cytosol. CMP-N-trimethyl-2-aminoethylphosphonate:1,2-diacylglycerol cholinephosphotransferase (EC 2.7.8.2, 2.7.8.16), no gene assigned. KEGG R04922; MetaNetX MNXR109221.
- Acyl-CoA + 2-Acyl-sn-glycerol 3-phosphate -> H+ + CoA + 1,2-diacyl-sn-glycerol 3-phosphate in the cytosol. Acyl-CoA:2-acyl-sn-glycerol-3-phosphate O-acyltransferase (EC 2.3.1.51), encoded by NZ_CP004387_1_8417_7716. KEGG R02242; MetaNetX MNXR107401.
- Glycerol-3-phosphate + Acyl-CoA -> CoA + 2-Acyl-sn-glycerol 3-phosphate in the cytosol. Acyl-CoA:sn-glycerol-3-phosphate 2-O-acyltransferase (EC 2.3.1.15), encoded by NZ_CP004387_1_2777676_2780045. KEGG R06872; MetaNetX MNXR110603.
- H+ + Dodecanoyl-ACP + 1-dodecanoyl-sn-glycerol 3-phosphate -> ACP + 1,2-didodecanoyl-sn-glycerol 3-phosphate in the cytosol. 1-tetradecanoyl-sn-glycerol 3-phosphate O-acyltransferase (n-C12:0) (EC 2.3.1.51), encoded by NZ_CP004387_1_8417_7716.
- H+ + Myristoyl-ACP + 1-tetradecanoyl-sn-glycerol 3-phosphate <-> ACP + 1,2-ditetradecanoyl-sn-glycerol 3-phosphate in the cytosol. 1-tetradecanoyl-sn-glycerol 3-phosphate O-acyltransferase (n-C14:0) (EC 2.3.1.51), encoded by NZ_CP004387_1_8417_7716. MetaNetX MNXR120588.
- Glycerol-3-phosphate + Myristoyl-ACP <-> ACP + 1-tetradecanoyl-sn-glycerol 3-phosphate in the cytosol. glycerol-3-phosphate acyltransferase (C14:0) (EC 2.3.1.15), encoded by NZ_CP004387_1_2777676_2780045. MetaNetX MNXR120583.
- H+ + Myristoyl-CoA + 1-tetradecanoyl-sn-glycerol 3-phosphate -> CoA + 1,2-ditetradecanoyl-sn-glycerol 3-phosphate in the cytosol. myristoyl-1-acylglycerol-3-phosphate O-acyltransferase (EC 2.3.1.51), encoded by NZ_CP004387_1_8417_7716. MetaNetX MNXR120587.
- H2O + 1,2-ditetradecanoyl-sn-glycerol 3-phosphate -> Phosphate + H+ + 1,2-Diacyl-sn-glycerol ditetradecanoyl in the cytosol. Phosphatidate phosphatase (n-C14:0) (EC 3.1.3.4), no gene assigned.
- H2O + 1,2-didodecanoyl-sn-glycerol 3-phosphate -> Phosphate + H+ + 1,2-Diacyl-sn-glycerol didodecanoyl in the cytosol. Phosphatidate phosphatase (n-C12:0) (EC 3.1.3.4), no gene assigned.
- Tetradecenoyl-ACP + 1-tetradec-7-enoyl-sn-glycerol 3-phosphate -> ACP + 1,2-ditetradec-7-enoyl-sn-glycerol 3-phosphate in the cytosol. 1-tetradec-7-enoyl-sn-glycerol 3-phosphate O-acyltransferase (n-C14:1) (EC 2.3.1.51), encoded by NZ_CP004387_1_8417_7716.
- H2O + 1,2-ditetradec-7-enoyl-sn-glycerol 3-phosphate -> Phosphate + H+ + 1,2-Diacyl-sn-glycerol ditetradec-7-enoyl in the cytosol. Phosphatidate phosphatase (n-C14:1) (EC 3.1.3.4), no gene assigned.
- Palmitoyl-ACP + 1-hexadecanoyl-sn-glycerol 3-phosphate -> ACP + 1,2-dihexadecanoyl-sn-glycerol 3-phosphate in the cytosol. 1-hexadecanoyl-sn-glycerol 3-phosphate O-acyltransferase (n-C16:0) (EC 2.3.1.51), encoded by NZ_CP004387_1_8417_7716.
- H2O + 1,2-dihexadecanoyl-sn-glycerol 3-phosphate -> Phosphate + H+ + 1,2-Diacyl-sn-glycerol dihexadecanoyl in the cytosol. Phosphatidate phosphatase (n-C16:0) (EC 3.1.3.4), no gene assigned.
- Hexadecenoyl-ACP + 1-hexadec-9-enoyl-sn-glycerol 3-phosphate -> ACP + 1,2-dihexadec-9-enoyl-sn-glycerol 3-phosphate in the cytosol. 1-hexadec-7-enoyl-sn-glycerol 3-phosphate O-acyltransferase (n-C16:1) (EC 2.3.1.51), encoded by NZ_CP004387_1_8417_7716.
- H2O + 1,2-dihexadec-9-enoyl-sn-glycerol 3-phosphate -> Phosphate + H+ + 1,2-Diacyl-sn-glycerol dihexadec-9-enoyl in the cytosol. Phosphatidate phosphatase (n-C16:1) (EC 3.1.3.4), no gene assigned.
- H+ + Octadecanoyl-ACP + 1-octadecanoyl-sn-glycerol 3-phosphate -> ACP + 1,2-dioctadecanoyl-sn-glycerol 3-phosphate in the cytosol. 1-octadecanoyl-sn-glycerol 3-phosphate O-acyltransferase (n-C18:0) (EC 2.3.1.51), encoded by NZ_CP004387_1_8417_7716.
- H2O + 1,2-dioctadecanoyl-sn-glycerol 3-phosphate -> Phosphate + H+ + 1,2-Diacyl-sn-glycerol dioctadecanoyl in the cytosol. Phosphatidate phosphatase (n-C18:0) (EC 3.1.3.4), no gene assigned.
- Octadecenoyl-ACP + 1-octadec-11-enoyl-sn-glycerol 3-phosphate -> ACP + 1,2-dioctadec-11-enoyl-sn-glycerol 3-phosphate in the cytosol. 1-octadec-7-enoyl-sn-glycerol 3-phosphate O-acyltransferase (n-C18:1) (EC 2.3.1.51), encoded by NZ_CP004387_1_8417_7716.
- H2O + 1,2-dioctadec-11-enoyl-sn-glycerol 3-phosphate -> Phosphate + H+ + 1,2-Diacyl-sn-glycerol dioctadec-11-enoyl in the cytosol. Phosphatidate phosphatase (n-C18:1) (EC 3.1.3.4), no gene assigned.
- Glycerol-3-phosphate + Dodecanoyl-ACP -> ACP + 1-dodecanoyl-sn-glycerol 3-phosphate in the cytosol. glycerol-3-phosphate acyltransferase (C12:0) (EC 2.3.1.15), encoded by NZ_CP004387_1_2777676_2780045.
- H+ + Glycerol-3-phosphate + Tetradecenoyl-ACP -> ACP + 1-tetradec-7-enoyl-sn-glycerol 3-phosphate in the cytosol. glycerol-3-phosphate acyltransferase (C14:1) (EC 2.3.1.15), encoded by NZ_CP004387_1_2777676_2780045.
- H+ + Glycerol-3-phosphate + Palmitoyl-ACP -> ACP + 1-hexadecanoyl-sn-glycerol 3-phosphate in the cytosol. glycerol-3-phosphate acyltransferase (C16:0) (EC 2.3.1.15), encoded by NZ_CP004387_1_2777676_2780045.
- CoA + 1-hexadecanoyl-sn-glycerol 3-phosphate -> H+ + Glycerol-3-phosphate + Palmitoyl-CoA in the cytosol. glycerol-3-phosphate: acyl-coa acyltransferase (16:0) (EC 2.3.1.15), encoded by NZ_CP004387_1_2777676_2780045.
- H+ + Glycerol-3-phosphate + Hexadecenoyl-ACP -> ACP + 1-hexadec-9-enoyl-sn-glycerol 3-phosphate in the cytosol. glycerol-3-phosphate acyltransferase (C16:1) (EC 2.3.1.15), encoded by NZ_CP004387_1_2777676_2780045.
- Glycerol-3-phosphate + Octadecanoyl-ACP -> ACP + 1-octadecanoyl-sn-glycerol 3-phosphate in the cytosol. glycerol-3-phosphate acyltransferase (C18:0) (EC 2.3.1.15), encoded by NZ_CP004387_1_2777676_2780045.
- H+ + strcoa + 1-octadecanoyl-sn-glycerol 3-phosphate -> CoA + 1,2-dioctadecanoyl-sn-glycerol 3-phosphate in the cytosol. stearoyl-1-acylglycerol-3-phosphate O-acyltransferase (EC 2.3.1.51), encoded by NZ_CP004387_1_8417_7716.
- H+ + Glycerol-3-phosphate + Octadecenoyl-ACP -> ACP + 1-octadec-11-enoyl-sn-glycerol 3-phosphate in the cytosol. glycerol-3-phosphate acyltransferase (C18:1) (EC 2.3.1.15), encoded by NZ_CP004387_1_2777676_2780045.
- Glycerol-3-phosphate + Myristoyl-CoA -> CoA + 1-tetradecanoyl-sn-glycerol 3-phosphate in the cytosol. myristoyl-glycerol-3-phosphate O-acyltransferase (EC 2.3.1.15), encoded by NZ_CP004387_1_2777676_2780045.
- Glycerol-3-phosphate + strcoa -> CoA + 1-octadecanoyl-sn-glycerol 3-phosphate in the cytosol. acyl-CoA:sn-glycerol-3-phosphate 1-O-acyltransferase (EC 2.3.1.15), encoded by NZ_CP004387_1_2777676_2780045.
- Glycerol-3-phosphate + fa11coa -> CoA + 1-isoheptadecanoyl-sn-glycerol 3-phosphate in the cytosol. isoheptadecanoyl-glycerol-3-phosphate O-acyltransferase (EC 2.3.1.15), encoded by NZ_CP004387_1_2777676_2780045.
- fa11coa + 1-isoheptadecanoyl-sn-glycerol 3-phosphate -> H+ + CoA + 1,2-diisoheptadecanoyl-sn-glycerol 3-phosphate in the cytosol. isoheptadecanoyl-1-acylglycerol-3-phosphate O-acyltransferase (EC 2.3.1.51), encoded by NZ_CP004387_1_8417_7716.
- H2O + 1,2-diisoheptadecanoyl-sn-glycerol 3-phosphate -> Phosphate + H+ + 1,2-Diisoheptadecanoyl-sn-glycerol in the cytosol. isoheptadecanoyl-phosphatidic acid phosphatase (EC 3.1.3.4), no gene assigned.
- Glycerol-3-phosphate + fa12coa -> CoA + 1-anteisoheptadecanoyl-sn-glycerol 3-phosphate in the cytosol. anteisoheptadecanoyl-glycerol-3-phosphate O-acyltransferase (EC 2.3.1.15), encoded by NZ_CP004387_1_2777676_2780045.
- fa12coa + 1-anteisoheptadecanoyl-sn-glycerol 3-phosphate -> H+ + CoA + 1,2-dianteisoheptadecanoyl-sn-glycerol 3-phosphate in the cytosol. anteisoheptadecanoyl-1-acylglycerol-3-phosphate O-acyltransferase (EC 2.3.1.51), encoded by NZ_CP004387_1_8417_7716.
- H2O + 1,2-dianteisoheptadecanoyl-sn-glycerol 3-phosphate -> Phosphate + H+ + 1,2-Dianteisoheptadecanoyl-sn-glycerol in the cytosol. anteisoheptadecanoyl-phosphatidic acid phosphatase (EC 3.1.3.4), no gene assigned.
- Glycerol-3-phosphate + fa1coa -> CoA + 1-isotetradecanoyl-sn-glycerol 3-phosphate in the cytosol. isotetradecanoyl-glycerol-3-phosphate O-acyltransferase (EC 2.3.1.15), encoded by NZ_CP004387_1_2777676_2780045.
- fa1coa + 1-isotetradecanoyl-sn-glycerol 3-phosphate -> H+ + CoA + 1,2-diisotetradecanoyl-sn-glycerol 3-phosphate in the cytosol. isotetradecanoyl-1-acylglycerol-3-phosphate O-acyltransferase (EC 2.3.1.51), encoded by NZ_CP004387_1_8417_7716.
- H2O + 1,2-diisotetradecanoyl-sn-glycerol 3-phosphate -> Phosphate + H+ + 1,2-Diisotetradecanoyl-sn-glycerol in the cytosol. isotetradecanoyl-phosphatidic acid phosphatase (EC 3.1.3.4), no gene assigned.
- Glycerol-3-phosphate + fa3coa -> CoA + 1-isopentadecanoyl-sn-glycerol 3-phosphate in the cytosol. isopentadecanoyl-glycerol-3-phosphate O-acyltransferase (EC 2.3.1.15), encoded by NZ_CP004387_1_2777676_2780045.
- fa3coa + 1-isopentadecanoyl-sn-glycerol 3-phosphate -> H+ + CoA + 1,2-diisopentadecanoyl-sn-glycerol 3-phosphate in the cytosol. isopentadecanoyl-1-acylglycerol-3-phosphate O-acyltransferase (EC 2.3.1.51), encoded by NZ_CP004387_1_8417_7716.
- H2O + 1,2-diisopentadecanoyl-sn-glycerol 3-phosphate -> Phosphate + H+ + 1,2-Diisopentadecanoyl-sn-glycerol in the cytosol. isopentadecanoyl-phosphatidic acid phosphatase (EC 3.1.3.4), no gene assigned.
- Glycerol-3-phosphate + fa4coa -> CoA + 1-anteisopentadecanoyl-sn-glycerol 3-phosphate in the cytosol. anteisopentadecanoyl-glycerol-3-phosphate O-acyltransferase (EC 2.3.1.15), encoded by NZ_CP004387_1_2777676_2780045.
- fa4coa + 1-anteisopentadecanoyl-sn-glycerol 3-phosphate -> H+ + CoA + 1,2-dianteisopentadecanoyl-sn-glycerol 3-phosphate in the cytosol. anteisopentadecanoyl-1-acylglycerol-3-phosphate O-acyltransferase (EC 2.3.1.51), encoded by NZ_CP004387_1_8417_7716.
- H2O + 1,2-dianteisopentadecanoyl-sn-glycerol 3-phosphate -> Phosphate + H+ + 1,2-Dianteisopentadecanoyl-sn-glycerol in the cytosol. anteisopentadecanoyl-phosphatidic acid phosphatase (EC 3.1.3.4), no gene assigned.
- Glycerol-3-phosphate + fa6coa -> CoA + 1-isohexadecanoyl-sn-glycerol 3-phosphate in the cytosol. isohexadecanoyl-glycerol-3-phosphate O-acyltransferase (EC 2.3.1.15), encoded by NZ_CP004387_1_2777676_2780045.
- fa6coa + 1-isohexadecanoyl-sn-glycerol 3-phosphate -> H+ + CoA + 1,2-diisohexadecanoyl-sn-glycerol 3-phosphate in the cytosol. isohexadecanoyl-1-acylglycerol-3-phosphate O-acyltransferase (EC 2.3.1.51), encoded by NZ_CP004387_1_8417_7716.
- H2O + 1,2-diisohexadecanoyl-sn-glycerol 3-phosphate -> Phosphate + H+ + 1,2-Diisohexadecanoyl-sn-glycerol in the cytosol. isohexadecanoyl-phosphatidic acid phosphatase (EC 3.1.3.4), no gene assigned.
- Palmitoyl-CoA + 1-hexadecanoyl-sn-glycerol 3-phosphate -> CoA + 1,2-dihexadecanoyl-sn-glycerol 3-phosphate in the cytosol. palmitoyl-1-acylglycerol-3-phosphate O-acyltransferase (EC 2.3.1.51), encoded by NZ_CP004387_1_8417_7716.